A KEGG organism pathway
Organism: Sphingobium chlorophenolicum (Prokaryotes > Bacteria > Alphaproteobacteria > Sphingobium) (part 6 of 9)
Genes are placed on KEGG's reference pathway by orthology. The organism may not use every step.

Reaction sequence 90
2. (R)-2-Methylmalate <=> 2-Methylmaleate. (R)-2-Methylmalate <=> 2-Methylmaleate + H2O (R03896, EC 4.2.1.35). Catalysed by 3-isopropylmalate/(R)-2-methylmalate dehydratase large subunit: Sphch_2845, Sphch_3291, Sphch_3871; 3-isopropylmalate/(R)-2-methylmalate dehydratase small subunit: Sphch_2847, Sphch_3290, Sphch_3870.
3. 2-Methylmaleate <=> D-erythro-3-Methylmalate. 2-Methylmaleate + H2O <=> D-erythro-3-Methylmalate (R03898, EC 4.2.1.35). Catalysed by 3-isopropylmalate/(R)-2-methylmalate dehydratase large subunit: Sphch_2845, Sphch_3291, Sphch_3871; 3-isopropylmalate/(R)-2-methylmalate dehydratase small subunit: Sphch_2847, Sphch_3290, Sphch_3870.
4. D-erythro-3-Methylmalate <=> 2-Oxobutanoate. 2-Oxobutanoate + CO2 + NADH + H+ <=> D-erythro-3-Methylmalate + NAD+ (R00994, EC 1.1.1.85). Catalysed by 3-isopropylmalate dehydrogenase: Sphch_0371, Sphch_3306.

Reaction sequence 91 (genes listed for only part of it)
1. L-Arginine <=> N2-Succinyl-L-arginine. Succinyl-CoA + L-Arginine <=> CoA + N2-Succinyl-L-arginine (R00832, EC 2.3.1.109). Catalysed by arginine N-succinyltransferase: Sphch_0814.
2. N2-Succinyl-L-arginine <=> N2-Succinyl-L-ornithine. N2-Succinyl-L-arginine + 2 H2O <=> N2-Succinyl-L-ornithine + CO2 + 2 Ammonia (R04189, EC 3.5.3.23). Catalysed by succinylarginine dihydrolase: Sphch_0815.
3. N2-Succinyl-L-ornithine <=> N-Succinyl-L-glutamate 5-semialdehyde. Reaction R04217. No gene is listed for this step.
4. N-Succinyl-L-glutamate 5-semialdehyde <=> N-Succinyl-L-glutamate. N-Succinyl-L-glutamate 5-semialdehyde + NAD+ + H2O <=> N-Succinyl-L-glutamate + NADH + H+ (R05049, EC 1.2.1.71). Catalysed by succinylglutamic semialdehyde dehydrogenase: Sphch_0280.
5. N-Succinyl-L-glutamate <=> L-Glutamate. Reaction R00411. No gene is listed for this step.

Reaction sequence 92 (genes listed for only part of it)
1. GMP <=> Guanosine. GMP + H2O <=> Guanosine + Orthophosphate (R01227, EC 3.1.3.5). Catalysed by 5'/3'-nucleotidase: Sphch_0243.
2. Guanosine <=> Guanine. Guanosine + Orthophosphate <=> Guanine + alpha-D-Ribose 1-phosphate (R02147, EC 2.4.2.1). Catalysed by purine-nucleoside/S-methyl-5'-thioadenosine phosphorylase / adenosine deaminase: Sphch_2293.
3. Guanine <=> Xanthine. Reaction R01676. No gene is listed for this step.
4. Xanthine <=> Urate. Reaction R02103 (Sphch_1995, Sphch_1996, Sphch_1997), as in step 7 of reaction sequence 22.

Reaction sequence 93 (genes listed for only part of it)
1. 5-(2-Hydroxyethyl)-4-methylthiazole <=> 4-Methyl-5-(2-phosphooxyethyl)thiazole. Reaction R04448. No gene is listed for this step.
2. New starting compound: 4-Amino-5-hydroxymethyl-2-methylpyrimidine <=> 4-Amino-2-methyl-5-(phosphooxymethyl)pyrimidine. ATP + 4-Amino-5-hydroxymethyl-2-methylpyrimidine <=> ADP + 4-Amino-2-methyl-5-(phosphooxymethyl)pyrimidine (R03471, EC 2.7.1.49). Catalysed by hydroxymethylpyrimidine/phosphomethylpyrimidine kinase: Sphch_1467.
3. 4-Amino-2-methyl-5-(phosphooxymethyl)pyrimidine <=> 4-Amino-5-hydroxymethyl-2-methylpyrimidine diphosphate. Reaction R04509 (Sphch_1467), as in step 7 of reaction sequence 74.
4. 4-Amino-5-hydroxymethyl-2-methylpyrimidine diphosphate + 4-Methyl-5-(2-phosphooxyethyl)thiazole <=> Thiamin monophosphate. 4-Amino-5-hydroxymethyl-2-methylpyrimidine diphosphate + 4-Methyl-5-(2-phosphooxyethyl)thiazole <=> Diphosphate + Thiamin monophosphate (R03223, EC 2.5.1.3). Catalysed by thiamine-phosphate pyrophosphorylase: Sphch_1191, Sphch_2239.

Reaction sequence 94 (genes listed for only part of it)
1. 1,6-Anhydro-N-acetyl-beta-muramate <=> N-Acetylmuramic acid 6-phosphate. ATP + 1,6-Anhydro-N-acetyl-beta-muramate + H2O <=> ADP + N-Acetylmuramic acid 6-phosphate (R12755, EC 2.7.1.170). Catalysed by anhydro-N-acetylmuramic acid kinase: Sphch_0527.
2. N-Acetylmuramic acid 6-phosphate <=> N-Acetylmuramate. Reaction R11785. No gene is listed for this step.
3. N-Acetylmuramate <=> N-Acetylmuramic acid alpha-1-phosphate. N-Acetylmuramate + ATP <=> N-Acetylmuramic acid alpha-1-phosphate + ADP (R11024, EC 2.7.1.221). Catalysed by N-acetylmuramate 1-kinase: Sphch_0730.
4. N-Acetylmuramic acid alpha-1-phosphate <=> UDP-N-acetylmuramate. N-Acetylmuramic acid alpha-1-phosphate + UTP <=> UDP-N-acetylmuramate + Diphosphate (R11025, EC 2.7.7.99). Catalysed by N-acetyl-alpha-D-muramate 1-phosphate uridylyltransferase: Sphch_0729.

Reaction sequence 95 (genes listed for only part of it)
1. Dimethylallyl diphosphate + Isopentenyl diphosphate <=> Geranyl diphosphate. Dimethylallyl diphosphate + Isopentenyl diphosphate <=> Diphosphate + Geranyl diphosphate (R01658, EC 2.5.1.1). Catalysed by farnesyl diphosphate synthase: Sphch_1308.
2. Geranyl diphosphate + Isopentenyl diphosphate <=> trans,trans-Farnesyl diphosphate. Geranyl diphosphate + Isopentenyl diphosphate <=> Diphosphate + trans,trans-Farnesyl diphosphate (R02003, EC 2.5.1.10). Catalysed by farnesyl diphosphate synthase: Sphch_1308.
3. trans,trans-Farnesyl diphosphate + Isopentenyl diphosphate <=> Geranylgeranyl diphosphate. Reaction R02061. No gene is listed for this step.

Reaction sequence 96 (genes listed for only part of it)
1. Putrescine <=> N-Acetylputrescine. Reaction R01156. No gene is listed for this step.
2. N-Acetylputrescine <=> N4-Acetylaminobutanal. N-Acetylputrescine + H2O + Oxygen <=> N4-Acetylaminobutanal + Ammonia + Hydrogen peroxide (R04025, EC 1.4.3.4). Catalysed by monoamine oxidase: Sphch_3959, Sphch_3967.
3. N4-Acetylaminobutanal <=> 4-Acetamidobutanoate. N4-Acetylaminobutanal + NAD+ + H2O <=> 4-Acetamidobutanoate + NADH + H+ (R05050, EC 1.2.1.3). Catalysed by aldehyde dehydrogenase (NAD+): Sphch_0462, Sphch_0986, Sphch_3249, Sphch_3619.
4. 4-Acetamidobutanoate <=> 4-Aminobutanoate. Reaction R01987. No gene is listed for this step.

Reaction sequence 97 (genes listed for only part of it)
1. Lycopene <=> delta-Carotene. Reaction R06963. No gene is listed for this step.
2. delta-Carotene <=> alpha-Carotene (R06962, EC 5.5.1.19). Catalysed by lycopene beta-cyclase: Sphch_1944.
3. alpha-Carotene <=> Zeinoxanthin. alpha-Carotene + 2 Reduced ferredoxin + H+ + Oxygen <=> Zeinoxanthin + 2 Oxidized ferredoxin + H2O (R07530, EC 1.14.15.24). Catalysed by beta-carotene 3-hydroxylase: Sphch_2465.
4. Zeinoxanthin <=> Lutein. Reaction R07531. No gene is listed for this step.

Further reactions
  (25R)-3alpha,7alpha,12alpha-Trihydroxy-5beta-cholestan-26-oyl-CoA <=> (25S)-3alpha,7alpha,12alpha-Trihydroxy-5beta-cholestan-26-oyl-CoA (R08734, EC 5.1.99.4). Catalysed by alpha-methylacyl-CoA racemase: Sphch_0184, Sphch_3229, Sphch_3242, Sphch_3827, Sphch_4001.
  (25R)-3alpha,7alpha-Dihydroxy-5beta-cholestanoyl-CoA <=> (25S)-3alpha,7alpha-Dihydroxy-5beta-cholestanoyl-CoA (R08739, EC 5.1.99.4). Catalysed by alpha-methylacyl-CoA racemase: Sphch_0184, Sphch_3229, Sphch_3242, Sphch_3827, Sphch_4001.
  Delta7-Avenasterol <=> 5-Dehydroavenasterol. Delta7-Avenasterol + 2 Ferrocytochrome b5 + Oxygen + 2 H+ <=> 5-Dehydroavenasterol + 2 Ferricytochrome b5 + 2 H2O (R07486, EC 1.14.19.20). Catalysed by Delta7-sterol 5-desaturase: Sphch_2837.
  Episterol <=> 5-Dehydroepisterol. Episterol + 2 Ferrocytochrome b5 + Oxygen + 2 H+ <=> 5-Dehydroepisterol + 2 Ferricytochrome b5 + 2 H2O (R07491, EC 1.14.19.20). Catalysed by Delta7-sterol 5-desaturase: Sphch_2837.
  Lathosterol <=> 7-Dehydrocholesterol. Lathosterol + 2 Ferrocytochrome b5 + Oxygen + 2 H+ <=> 7-Dehydrocholesterol + 2 Ferricytochrome b5 + 2 H2O (R07215, EC 1.14.19.20). Catalysed by Delta7-sterol 5-desaturase: Sphch_2837.
  2-Hydroxymuconate <=> gamma-Oxalocrotonate (R03966, EC 5.3.2.6). Catalysed by 4-oxalocrotonate tautomerase: Sphch_1255.
  2-Hydroxy-5-methyl-cis,cis-muconate <=> 2-Oxo-5-methyl-cis-muconate (R05389, EC 5.3.2.6). Catalysed by 4-oxalocrotonate tautomerase: Sphch_1255.
  3-Oxo-OPC8-CoA <=> OPC6-CoA. OPC6-CoA + Acetyl-CoA <=> CoA + 3-Oxo-OPC8-CoA (R07891, EC 2.3.1.16). Catalysed by acetyl-CoA acyltransferase: Sphch_0094, Sphch_0612, Sphch_2108, Sphch_2144, Sphch_3243, Sphch_3982, Sphch_3997, Sphch_4038.
  3-Oxo-OPC6-CoA <=> OPC4-CoA. OPC4-CoA + Acetyl-CoA <=> CoA + 3-Oxo-OPC6-CoA (R07895, EC 2.3.1.16). Catalysed by acetyl-CoA acyltransferase: Sphch_0094, Sphch_0612, Sphch_2108, Sphch_2144, Sphch_3243, Sphch_3982, Sphch_3997, Sphch_4038.
  3-Oxo-OPC4-CoA <=> (+)-7-Isojasmonic acid CoA. (+)-7-Isojasmonic acid CoA + Acetyl-CoA <=> CoA + 3-Oxo-OPC4-CoA (R07899, EC 2.3.1.16). Catalysed by acetyl-CoA acyltransferase: Sphch_0094, Sphch_0612, Sphch_2108, Sphch_2144, Sphch_3243, Sphch_3982, Sphch_3997, Sphch_4038.
  2-Oxoglutarate <=> L-Glutamate. L-Glutamate + NADP+ + H2O <=> 2-Oxoglutarate + Ammonia + NADPH + H+ (R00248, EC 1.4.1.13, 1.4.1.3). Catalysed by glutamate dehydrogenase (NAD(P)+): Sphch_3518; glutamate synthase (NADPH) large chain: Sphch_1900; glutamate synthase (NADPH) small chain: Sphch_1902.
  Hydroxypyruvate <=> D-Glycerate. D-Glycerate + NAD+ <=> Hydroxypyruvate + NADH + H+ (R01388, EC 1.1.1.26). Catalysed by glyoxylate reductase: Sphch_1150.
  KDO2-lipid IVA <=> Lauroyl-KDO2-lipid IV(A). Dodecanoyl-[acyl-carrier protein] + KDO2-lipid IVA <=> Lauroyl-KDO2-lipid IV(A) + Acyl-carrier protein (R05146, EC 2.3.1.241). Catalysed by Kdo2-lipid IVA lauroyltransferase/acyltransferase: Sphch_0669.
  2-Phosphoglycolate <=> Glycolate. 2-Phosphoglycolate + H2O <=> Glycolate + Orthophosphate (R01334, EC 3.1.3.18). Catalysed by phosphoglycolate phosphatase: Sphch_0295, Sphch_1347.
  D-Glycerate <=> 3-Phospho-D-glycerate. ATP + D-Glycerate <=> ADP + 3-Phospho-D-glycerate (R01514, EC 2.7.1.31). Catalysed by D-glycerate 3-kinase: Sphch_2834.
  Demethylmenaquinol <=> Menaquinol. Demethylmenaquinol + S-Adenosyl-L-methionine <=> Menaquinol + S-Adenosyl-L-homocysteine (R09736, EC 2.1.1.163). Catalysed by demethylmenaquinone methyltransferase / 2-methoxy-6-polyprenyl-1,4-benzoquinol methylase: Sphch_2915.
  4-Methylbenzyl alcohol <=> p-Tolualdehyde. 4-Methylbenzyl alcohol + NAD+ <=> p-Tolualdehyde + NADH + H+ (R05282, EC 1.1.1.90). Catalysed by aryl-alcohol dehydrogenase: Sphch_3797, Sphch_3848.
  2-Methylbenzyl alcohol <=> 2-Methylbenzaldehyde. 2-Methylbenzyl alcohol + NAD+ <=> 2-Methylbenzaldehyde + NADH + H+ (R05348, EC 1.1.1.90). Catalysed by aryl-alcohol dehydrogenase: Sphch_3797, Sphch_3848.
  3-Methylbenzyl alcohol <=> 3-Methylbenzaldehyde. 3-Methylbenzyl alcohol + NAD+ <=> 3-Methylbenzaldehyde + NADH + H+ (R05347, EC 1.1.1.90). Catalysed by aryl-alcohol dehydrogenase: Sphch_3797, Sphch_3848.
  2-(1,2-Epoxy-1,2-dihydrophenyl)acetyl-CoA <=> 2-Oxepin-2(3H)-ylideneacetyl-CoA (R09837, EC 5.3.3.18). Catalysed by 2-(1,2-epoxy-1,2-dihydrophenyl)acetyl-CoA isomerase: Sphch_0183, Sphch_0591, Sphch_2107, Sphch_3247, Sphch_3503, Sphch_3669, Sphch_3990.
  3-Oxo-5,6-dehydrosuberyl-CoA <=> 5-Carboxy-2-pentenoyl-CoA. 3-Oxo-5,6-dehydrosuberyl-CoA + CoA <=> 5-Carboxy-2-pentenoyl-CoA + Acetyl-CoA (R09839, EC 2.3.1.223). Catalysed by 2-(1,2-epoxy-1,2-dihydrophenyl)acetyl-CoA isomerase: Sphch_0183, Sphch_0591, Sphch_2107, Sphch_3247, Sphch_3503, Sphch_3669, Sphch_3990.
  5-Carboxy-2-pentenoyl-CoA <=> (3S)-3-Hydroxyadipyl-CoA. 5-Carboxy-2-pentenoyl-CoA + H2O <=> (3S)-3-Hydroxyadipyl-CoA (R06942, EC 4.2.1.17). Catalysed by enoyl-CoA hydratase: Sphch_1075; 3-hydroxyacyl-CoA dehydrogenase / enoyl-CoA hydratase / 3-hydroxybutyryl-CoA epimerase: Sphch_0181, Sphch_1081.
  (3S)-3-Hydroxyadipyl-CoA <=> 3-Oxoadipyl-CoA. (3S)-3-Hydroxyadipyl-CoA + NAD+ <=> 3-Oxoadipyl-CoA + NADH + H+ (R06941, EC 1.1.1.157, 1.1.1.35). Catalysed by 3-hydroxybutyryl-CoA dehydrogenase: Sphch_2045; 3-hydroxyacyl-CoA dehydrogenase / enoyl-CoA hydratase / 3-hydroxybutyryl-CoA epimerase: Sphch_0181, Sphch_1081.
  3-Oxoadipyl-CoA <=> Succinyl-CoA. Succinyl-CoA + Acetyl-CoA <=> CoA + 3-Oxoadipyl-CoA (R00829, EC 2.3.1.16). Catalysed by acetyl-CoA acyltransferase: Sphch_0094, Sphch_0612, Sphch_2108, Sphch_2144, Sphch_3243, Sphch_3982, Sphch_3997, Sphch_4038.
  Oxaloacetate <=> L-Aspartate. L-Aspartate + 2-Oxoglutarate <=> Oxaloacetate + L-Glutamate (R00355, EC 2.6.1.1). Catalysed by aspartate aminotransferase: Sphch_1556.
  Sirohydrochlorin <=> Siroheme. Siroheme + 2 H+ <=> Fe2+ + Sirohydrochlorin (R02864, EC 4.99.1.4). Catalysed by uroporphyrin-III C-methyltransferase / precorrin-2 dehydrogenase / sirohydrochlorin ferrochelatase: Sphch_1730.
  N-Acetyl-L-citrulline <=> L-Citrulline. N-Acetyl-L-citrulline + H2O <=> Acetate + L-Citrulline (R09107, EC 3.5.1.16). Catalysed by acetylornithine deacetylase: Sphch_1856.
  Anthraniloyl-CoA <=> 2-Methylquinolin-4-ol. Anthraniloyl-CoA + 2 Malonyl-CoA <=> 2-Methylquinolin-4-ol + 3 CO2 + 3 CoA (R12049, EC 2.3.1.-). Catalysed by acyl carrier protein: Sphch_0323, Sphch_1242, Sphch_1404.
  Indoleglycerol phosphate <=> Indole. Indoleglycerol phosphate <=> Indole + D-Glyceraldehyde 3-phosphate (R02340, EC 4.2.1.20). Catalysed by tryptophan synthase alpha chain: Sphch_0666; tryptophan synthase beta chain: Sphch_0667.
  Acetate <=> Acetyl-CoA. ATP + Acetate + CoA <=> AMP + Diphosphate + Acetyl-CoA (R00235, EC 6.2.1.1). Catalysed by acetyl-CoA synthetase: Sphch_2018, Sphch_3727.
  L-Gulonate <=> L-Gulono-1,4-lactone. L-Gulono-1,4-lactone + H2O <=> L-Gulonate (R02933, EC 3.1.1.17). Catalysed by gluconolactonase: Sphch_0599, Sphch_3563, Sphch_4060.
  5,10-Methylenetetrahydrofolate <=> 5-Methyltetrahydrofolate. 5-Methyltetrahydrofolate + NAD+ <=> 5,10-Methylenetetrahydrofolate + NADH + H+ (R07168, EC 1.5.1.54). Catalysed by methylenetetrahydrofolate reductase (NADH): Sphch_2810, Sphch_4031.
  2-trans,6-trans-Farnesal <=> Farnesoic acid. 2-trans,6-trans-Farnesal + NAD+ + H2O <=> Farnesoic acid + NADH + H+ (R08146, EC 1.2.1.3). Catalysed by aldehyde dehydrogenase (NAD+): Sphch_0462, Sphch_0986, Sphch_3249, Sphch_3619.
  3-Ureidopropionate <=> beta-Alanine. 3-Ureidopropionate + H2O <=> beta-Alanine + CO2 + Ammonia (R00905, EC 3.5.1.6). Catalysed by beta-ureidopropionase / N-carbamoyl-L-amino-acid hydrolase: Sphch_0459.
  (R)-3-Ureidoisobutyrate <=> (R)-3-Amino-2-methylpropanoate. (R)-3-Ureidoisobutyrate + H2O <=> (R)-3-Amino-2-methylpropanoate + CO2 + Ammonia (R04666, EC 3.5.1.6). Catalysed by beta-ureidopropionase / N-carbamoyl-L-amino-acid hydrolase: Sphch_0459.
  L-Threonine <=> 2-Oxobutanoate. L-Threonine <=> 2-Oxobutanoate + Ammonia (R00996, EC 4.3.1.19). Catalysed by threonine dehydratase: Sphch_1219.
  S-Adenosyl-L-homocysteine <=> S-Ribosyl-L-homocysteine. S-Adenosyl-L-homocysteine + H2O <=> S-Ribosyl-L-homocysteine + Adenine (R00194, EC 3.2.2.9). Catalysed by adenosylhomocysteine nucleosidase: Sphch_2679.
  7,8-Dihydroneopterin 3'-triphosphate <=> 6-Pyruvoyltetrahydropterin. 7,8-Dihydroneopterin 3'-triphosphate <=> 6-Pyruvoyltetrahydropterin + Triphosphate (R04286, EC 4.2.3.12). Catalysed by 6-pyruvoyltetrahydropterin/6-carboxytetrahydropterin synthase: Sphch_1925.
  Ammonia <=> L-Glutamine. ATP + L-Glutamate + Ammonia <=> ADP + Orthophosphate + L-Glutamine (R00253, EC 6.3.1.2). Catalysed by glutamine synthetase: Sphch_1004.
  (2R)-3-Sulfolactate <=> 3-Sulfopyruvate. (2R)-3-Sulfolactate + NAD+ <=> 3-Sulfopyruvate + NADH + H+ (R07136, EC 1.1.1.37). Catalysed by malate dehydrogenase: Sphch_1354.
  3-Oxopropanoate <=> Acetyl-CoA. 3-Oxopropanoate + CoA + NAD+ <=> Acetyl-CoA + CO2 + NADH + H+ (R00705, EC 1.2.1.18, 1.2.1.27). Catalysed by malonate-semialdehyde dehydrogenase (acetylating) / methylmalonate-semialdehyde dehydrogenase: Sphch_3374.
  3-Oxopropanoate <=> Acetyl-CoA. 3-Oxopropanoate + CoA + NADP+ <=> Acetyl-CoA + CO2 + NADPH + H+ (R00706, EC 1.2.1.18). Catalysed by malonate-semialdehyde dehydrogenase (acetylating) / methylmalonate-semialdehyde dehydrogenase: Sphch_3374.
  Palmitoyl-CoA <=> 3-Dehydrosphinganine. Palmitoyl-CoA + L-Serine <=> 3-Dehydrosphinganine + CoA + CO2 (R01281, EC 2.3.1.50). Catalysed by serine palmitoyltransferase: Sphch_1405.
  2-Hydroxy-5-carboxymethylmuconate semialdehyde <=> 5-Carboxymethyl-2-hydroxymuconate. 2-Hydroxy-5-carboxymethylmuconate semialdehyde + NAD+ + H2O <=> 5-Carboxymethyl-2-hydroxymuconate + NADH + H+ (R04418, EC 1.1.1.312). Catalysed by 2-hydroxy-4-carboxymuconate semialdehyde hemiacetal dehydrogenase: Sphch_3900.
  2-Hydroxycyclohexane-1-carbonyl-CoA <=> 2-Oxocyclohexane-1-carbonyl-CoA. 2-Hydroxycyclohexane-1-carbonyl-CoA + NAD+ <=> 2-Oxocyclohexane-1-carbonyl-CoA + NADH + H+ (R05582, EC 1.1.1.-). Catalysed by 2-hydroxycyclohexanecarboxyl-CoA dehydrogenase: Sphch_3654.
  L-Serine <=> Pyruvate. L-Serine <=> Pyruvate + Ammonia (R00220, EC 4.3.1.17, 4.3.1.19). Catalysed by L-serine dehydratase: Sphch_0254; threonine dehydratase: Sphch_1219.
  3-Aminopropanal <=> beta-Alanine. 3-Aminopropanal + NAD+ + H2O <=> beta-Alanine + NADH + H+ (R00904, EC 1.2.1.3). Catalysed by aldehyde dehydrogenase (NAD+): Sphch_0462, Sphch_0986, Sphch_3249, Sphch_3619.
  8-Amino-7-(carboxyamino)nonanoate <=> Dethiobiotin. 8-Amino-7-(carboxyamino)nonanoate + ATP <=> Dethiobiotin + ADP + Orthophosphate (R12934, EC 6.3.3.3). Catalysed by dethiobiotin synthetase: Sphch_2389.
  L-Histidine <=> Hercynine. L-Histidine + 3 S-Adenosyl-L-methionine + H+ <=> Hercynine + 3 S-Adenosyl-L-homocysteine (R01169, EC 2.1.1.44). Catalysed by L-histidine Nalpha-methyltransferase: Sphch_0040.
  1D-myo-Inositol 3-phosphate <=> myo-Inositol. 1D-myo-Inositol 3-phosphate + H2O <=> myo-Inositol + Orthophosphate (R01187, EC 3.1.3.25). Catalysed by myo-inositol-1(or 4)-monophosphatase: Sphch_1187, Sphch_2081.
  1-Acyl-sn-glycerol 3-phosphate <=> Phosphatidate. Phosphatidate + CoA <=> 1-Acyl-sn-glycerol 3-phosphate + Acyl-CoA (R02241, EC 2.3.1.51). Catalysed by 1-acyl-sn-glycerol-3-phosphate acyltransferase: Sphch_2351.
  2,5-Dioxopentanoate <=> 2-Oxoglutarate. 2,5-Dioxopentanoate + NADP+ + H2O <=> 2-Oxoglutarate + NADPH + H+ (R00264, EC 1.2.1.3). Catalysed by aldehyde dehydrogenase (NAD+): Sphch_0462, Sphch_0986, Sphch_3249, Sphch_3619.
  (S)-1-Pyrroline-5-carboxylate <=> L-Proline. L-Proline + NAD+ <=> (S)-1-Pyrroline-5-carboxylate + NADH + H+ (R01248, EC 1.5.1.2). Catalysed by pyrroline-5-carboxylate reductase: Sphch_1374.
  D-glycero-alpha-D-manno-Heptose 7-phosphate <=> D-glycero-alpha-D-manno-Heptose 1,7-bisphosphate. D-glycero-alpha-D-manno-Heptose 7-phosphate + ATP <=> D-glycero-alpha-D-manno-Heptose 1,7-bisphosphate + ADP (R09770, EC 2.7.1.168). Catalysed by D-glycero-alpha-D-manno-heptose-7-phosphate kinase: Sphch_2708.
  3-(Methylthio)propanoyl-CoA <=> 3-(Methylthio)acryloyl-CoA. 3-(Methylthio)propanoyl-CoA + Acceptor <=> 3-(Methylthio)acryloyl-CoA + Reduced acceptor (R11130, EC 1.3.99.41). Catalysed by 3-(methylsulfanyl)propanoyl-CoA dehydrogenase: Sphch_3173, Sphch_3886.
  Canthaxanthin <=> Phoenicoxanthin. Canthaxanthin + 2 Reduced ferredoxin + H+ + Oxygen <=> Phoenicoxanthin + 2 Oxidized ferredoxin + H2O (R07568, EC 1.14.15.24). Catalysed by beta-carotene 3-hydroxylase: Sphch_2465.
  Phoenicoxanthin <=> Astaxanthin. Phoenicoxanthin + 2 Reduced ferredoxin + H+ + Oxygen <=> Astaxanthin + 2 Oxidized ferredoxin + H2O (R07572, EC 1.14.15.24). Catalysed by beta-carotene 3-hydroxylase: Sphch_2465.
  Prephenate <=> 3-(4-Hydroxyphenyl)pyruvate. Prephenate + NAD+ <=> 3-(4-Hydroxyphenyl)pyruvate + CO2 + NADH + H+ (R01728, EC 1.3.1.12). Catalysed by cyclohexadieny/prephenate dehydrogenase: Sphch_2350.
  L-Arogenate <=> L-Tyrosine. L-Arogenate + NAD+ <=> L-Tyrosine + CO2 + NADH + H+ (R00732, EC 1.3.1.43). Catalysed by cyclohexadieny/prephenate dehydrogenase: Sphch_2350.
  Benzyl alcohol <=> Benzaldehyde. Benzyl alcohol + NAD+ <=> Benzaldehyde + NADH + H+ (R01763, EC 1.1.1.90). Catalysed by aryl-alcohol dehydrogenase: Sphch_3797, Sphch_3848.
  Pectin <=> Pectate. Pectin + n H2O <=> n Methanol + Pectate (R02362, EC 3.1.1.11). Catalysed by pectinesterase: Sphch_3100.
  L-Arogenate <=> L-Phenylalanine. L-Arogenate <=> L-Phenylalanine + H2O + CO2 (R00691, EC 4.2.1.51). Catalysed by prephenate dehydratase: Sphch_2836.
  L-Ornithine <=> Putrescine. L-Ornithine <=> Putrescine + CO2 (R00670, EC 4.1.1.17). Catalysed by ornithine decarboxylase: Sphch_0782.
  Starch <=> D-Glucose 1-phosphate. Starch + Orthophosphate <=> Amylose + D-Glucose 1-phosphate (R02111, EC 2.4.1.1). Catalysed by glycogen phosphorylase: Sphch_0584; glycogen debranching enzyme: Sphch_0588.
  D-Arginine <=> 5-Guanidino-2-oxopentanoate. D-Arginine + Acceptor + H2O <=> 5-Guanidino-2-oxopentanoate + Ammonia + Reduced acceptor (R11018, EC 1.4.99.6). Catalysed by D-arginine dehydrogenase: Sphch_1363.
  Hexadecanoic acid <=> Palmitoyl-CoA. ATP + Hexadecanoic acid + CoA <=> AMP + Palmitoyl-CoA + Diphosphate (R01280, EC 6.2.1.3). Catalysed by long-chain-fatty-acid---CoA ligase: Sphch_0228, Sphch_0456, Sphch_0604, Sphch_0684, Sphch_2064, Sphch_2957, Sphch_3589, Sphch_3826, Sphch_3839, Sphch_3842.
  Ubiquinone + NADH + H+ => Ubiquinol + NAD+. Ubiquinone + NADH + H+ + 4 H+ <=> Ubiquinol + NAD+ + 4 H+ (R11945, EC 7.1.1.2). Catalysed by NADH-quinone oxidoreductase subunit A: Sphch_1186; NADH-quinone oxidoreductase subunit B: Sphch_1185; NADH-quinone oxidoreductase subunit C: Sphch_1184; NADH-quinone oxidoreductase subunit D: Sphch_1183; NADH-quinone oxidoreductase subunit E: Sphch_1182; NADH-quinone oxidoreductase subunit F: Sphch_1181; NADH-quinone oxidoreductase subunit G: Sphch_1180; NADH-quinone oxidoreductase subunit H: Sphch_1179; NADH-quinone oxidoreductase subunit I: Sphch_1178; NADH-quinone oxidoreductase subunit J: Sphch_1177; NADH-quinone oxidoreductase subunit K: Sphch_1176; NADH-quinone oxidoreductase subunit L: Sphch_1175; NADH-quinone oxidoreductase subunit M: Sphch_1174; NADH-quinone oxidoreductase subunit N: Sphch_1173.
  D-Ribose 5-phosphate <=> 5-Phospho-alpha-D-ribose 1-diphosphate. ATP + D-Ribose 5-phosphate <=> AMP + 5-Phospho-alpha-D-ribose 1-diphosphate (R01049, EC 2.7.6.1). Catalysed by ribose-phosphate pyrophosphokinase: Sphch_2333, Sphch_4175.
  2-Oxoadipate <=> Glutaryl-CoA. 2-Oxoadipate + CoA + NAD+ <=> Glutaryl-CoA + CO2 + NADH + H+ (R01933, EC 1.2.1.-). Catalysed by dihydrolipoyl dehydrogenase: Sphch_1064, Sphch_1350, Sphch_3288; 2-oxoglutarate dehydrogenase E2 component (dihydrolipoamide succinyltransferase): Sphch_1351.
  Malonyl-[acyl-carrier protein] + Hexadecanoyl-[acp] <=> 3-Oxostearoyl-[acp]. Hexadecanoyl-[acp] + Malonyl-[acyl-carrier protein] <=> 3-Oxostearoyl-[acp] + Acyl-carrier protein + CO2 (R07762, EC 2.3.1.179). Catalysed by 3-oxoacyl-[acyl-carrier-protein] synthase II: Sphch_0324.
  3-Oxostearoyl-[acp] <=> (3R)-3-Hydroxyoctadecanoyl-[acyl-carrier protein]. 3-Oxostearoyl-[acp] + NADPH + H+ <=> (3R)-3-Hydroxyoctadecanoyl-[acyl-carrier protein] + NADP+ (R07763, EC 1.1.1.100). Catalysed by 3-oxoacyl-[acyl-carrier protein] reductase: Sphch_0322, Sphch_0607, Sphch_3566, Sphch_3974.
  (3R)-3-Hydroxyoctadecanoyl-[acyl-carrier protein] <=> (2E)-Octadecenoyl-[acp]. (3R)-3-Hydroxyoctadecanoyl-[acyl-carrier protein] <=> (2E)-Octadecenoyl-[acp] + H2O (R07764, EC 2.3.1.-, 4.2.1.-). Catalysed by 3-hydroxyacyl-[acyl-carrier-protein] dehydratase: Sphch_1328.
  (2E)-Octadecenoyl-[acp] <=> Octadecanoyl-[acyl-carrier protein]. (2E)-Octadecenoyl-[acp] + NADH + H+ <=> Octadecanoyl-[acyl-carrier protein] + NAD+ (R07765, EC 1.3.1.9). Catalysed by enoyl-[acyl-carrier protein] reductase I: Sphch_1955; enoyl-[acyl-carrier protein] reductase II: Sphch_1612.
  Retinol <=> Retinal. Retinol + NAD+ <=> Retinal + NADH + H+ (R02124, EC 1.1.1.1). Catalysed by S-(hydroxymethyl)glutathione dehydrogenase / alcohol dehydrogenase: Sphch_3486, Sphch_3840; alcohol dehydrogenase, propanol-preferring: Sphch_0890, Sphch_4197.
  Links beta-Carotene and Zeaxanthin. beta-Carotene + 4 Reduced ferredoxin + 2 H+ + 2 Oxygen <=> Zeaxanthin + 4 Oxidized ferredoxin + 2 H2O (R09747, EC 1.14.15.24). Catalysed by beta-carotene 3-hydroxylase: Sphch_2465.
  CoA <=> Acyl-carrier protein. CoA + Apo-[acyl-carrier protein] <=> Adenosine 3',5'-bisphosphate + Acyl-carrier protein (R01625, EC 2.7.8.7). Catalysed by holo-[acyl-carrier protein] synthase: Sphch_2452.
  Pantetheine 4'-phosphate <=> Dephospho-CoA. Dephospho-CoA + H2O <=> Pantetheine 4'-phosphate + AMP (R03036, EC 3.6.1.9). Catalysed by nucleoside triphosphate diphosphatase: Sphch_0709.
  Acetoacetyl-CoA <=> Acetoacetate. Succinyl-CoA + Acetoacetate <=> Succinate + Acetoacetyl-CoA (R00410, EC 2.8.3.5). Catalysed by 3-oxoacid CoA-transferase subunit A: Sphch_1033, Sphch_3523; 3-oxoacid CoA-transferase subunit B: Sphch_1034, Sphch_3522.
  Acetoacetyl-CoA <=> Acetoacetate. ATP + Acetoacetate + CoA <=> AMP + Diphosphate + Acetoacetyl-CoA (R01357, EC 6.2.1.16). Catalysed by acetoacetyl-CoA synthetase: Sphch_3998.
  Acetoacetyl-CoA <=> (S)-3-Hydroxybutanoyl-CoA. (S)-3-Hydroxybutanoyl-CoA + NADP+ <=> Acetoacetyl-CoA + NADPH + H+ (R01976, EC 1.1.1.157). Catalysed by 3-hydroxybutyryl-CoA dehydrogenase: Sphch_2045.
  (S)-3-Hydroxybutanoyl-CoA <=> (R)-3-Hydroxybutanoyl-CoA (R03276, EC 5.1.2.3). Catalysed by 3-hydroxyacyl-CoA dehydrogenase / enoyl-CoA hydratase / 3-hydroxybutyryl-CoA epimerase: Sphch_0181, Sphch_1081.
  (R)-3-Hydroxybutanoyl-CoA <=> Poly-beta-hydroxybutyrate. n (R)-3-Hydroxybutanoyl-CoA <=> Poly-beta-hydroxybutyrate + n CoA (R04254, EC 2.3.1.304). Catalysed by poly[(R)-3-hydroxyalkanoate] polymerase subunit PhaC: Sphch_0755, Sphch_1979.
  Poly-beta-hydroxybutyrate <=> (R)-3-((R)-3-Hydroxybutanoyloxy)butanoate. Poly-beta-hydroxybutyrate + H2O <=> Poly[(R)-3-hydroxybutanoate]x + (R)-3-((R)-3-Hydroxybutanoyloxy)butanoate (R05118, EC 3.1.1.75). Catalysed by poly(3-hydroxybutyrate) depolymerase: Sphch_0491.
  Episterol <=> 5,7,24(28)-Ergostatrienol. Episterol + 2 Ferrocytochrome b5 + Oxygen + 2 H+ <=> 5,7,24(28)-Ergostatrienol + 2 Ferricytochrome b5 + 2 H2O (R07505). Catalysed by Delta7-sterol 5-desaturase: Sphch_2837.
  3-Oxopropanoate <=> beta-Alanine. beta-Alanine + 2-Oxoglutarate <=> 3-Oxopropanoate + L-Glutamate (R00908, EC 2.6.1.19). Catalysed by 4-aminobutyrate aminotransferase / (S)-3-amino-2-methylpropionate transaminase / 5-aminovalerate transaminase: Sphch_0449.
  Propanoyl-CoA <=> 2-Methylacetoacetyl-CoA. Propanoyl-CoA + Acetyl-CoA <=> CoA + 2-Methylacetoacetyl-CoA (R00927, EC 2.3.1.16). Catalysed by acetyl-CoA acyltransferase: Sphch_0094, Sphch_0612, Sphch_2108, Sphch_2144, Sphch_3243, Sphch_3982, Sphch_3997, Sphch_4038.
  Propanoyl-CoA <=> Enzyme N6-(S-propyldihydrolipoyl)lysine. Propanoyl-CoA + Enzyme N6-(dihydrolipoyl)lysine <=> CoA + Enzyme N6-(S-propyldihydrolipoyl)lysine (R10998, EC 2.3.1.168). Catalysed by 2-oxoisovalerate dehydrogenase E2 component (dihydrolipoyl transacylase): Sphch_1203, Sphch_3287.
  2-Chloro-3-oxoadipate <=> 2,5-Dichloro-4-oxohex-2-enedioate. 2,5-Dichloro-4-oxohex-2-enedioate + 2 NADH + 2 H+ <=> 2-Chloro-3-oxoadipate + Hydrochloric acid + 2 NAD+ (R06848, EC 1.3.1.32). Catalysed by maleylacetate reductase: Sphch_2528, Sphch_3044, Sphch_4020.
  2,5-Dichloro-4-oxohex-2-enedioate <=> 2,5-Dichloro-carboxymethylenebut-2-en-4-olide. 2,5-Dichloro-carboxymethylenebut-2-en-4-olide + H2O <=> 2,5-Dichloro-4-oxohex-2-enedioate (R06835, EC 3.1.1.45). Catalysed by carboxymethylenebutenolidase: Sphch_1776, Sphch_2252.
  L-Glutamate <=> L-Glutamine. L-Glutamine + H2O <=> L-Glutamate + Ammonia (R00256, EC 3.5.1.2, 6.3.5.5). Catalysed by glutaminase: Sphch_0646; carbamoyl-phosphate synthase large subunit: Sphch_0543, Sphch_2177; carbamoyl-phosphate synthase small subunit: Sphch_0540; phosphoribosylformylglycinamidine synthase subunit PurQ / glutaminase: Sphch_0394.
  L-Glutamate <=> D-Glutamate (R00260, EC 5.1.1.3). Catalysed by glutamate racemase: Sphch_0776.
  2-Oxoglutarate <=> L-Glutamate. 2 L-Glutamate + NADP+ <=> L-Glutamine + 2-Oxoglutarate + NADPH + H+ (R00114, EC 1.4.1.13). Catalysed by glutamate synthase (NADPH) large chain: Sphch_1900; glutamate synthase (NADPH) small chain: Sphch_1902.
  L-Glutamate <=> (S)-1-Pyrroline-5-carboxylate. (S)-1-Pyrroline-5-carboxylate + NAD+ + 2 H2O <=> L-Glutamate + NADH + H+ (R00707, EC 1.2.1.88). Catalysed by RHH-type transcriptional regulator, proline utilization regulon repressor / proline dehydrogenase / delta 1-pyrroline-5-carboxylate dehydrogenase: Sphch_3483.
  2-Oxoglutarate <=> L-Glutamate. L-Glutamate + NAD+ + H2O <=> 2-Oxoglutarate + Ammonia + NADH + H+ (R00243, EC 1.4.1.2, 1.4.1.3). Catalysed by glutamate dehydrogenase (NAD(P)+): Sphch_3518; glutamate dehydrogenase: Sphch_3112.

The pathway described above: Metabolic pathways - Sphingobium chlorophenolicum
KEGG pathway sch01100
